Organism: Saccharomyces cerevisiae
Category: Metabolite Pathway / Metabolic

Description:
The biosynthesis of cardiolipin (CL) begins in the endoplasmic reticulum. Glycerone phosphate interacts with an NADPH resulting in the release of NADP and glycerol 3-phosphate. Glycerol 3-phosphate reacts with glycerol-3-phosphate O-acyltransferase resulting in the release of 1-acyl-sn-glycerol 3-phosphate (lysophosphatidic acid or LysoPA). The resulting compound reacts with an acyl-CoA via lysophosphatidate acyltransferase, resulting in the release of a phosphatidic acid (PA or 1,2-diacyl-sn-glycerol 3-phosphate). Phosphatidic acid is transported to the mitochondrial outer membrane. Once in, it gets transported into the mitochondrial inner membrane. The phosphatidic acid reacts with cytidine triphosphate through a phosphatidate cytidyltransferase resulting in the release of a CDP-diacylglycerol (CDP-DG). The resulting compound reacts with a glycerol 3-phosphate through a CDP-diacylglycerol-glycerol-3-phosphate 3-phosphatidyltransferase resulting in the release of cytidine monophosphate and phosphatidylglycerophosphate (PGP). PGP reacts with phosphatidylglycerophosphatase GEP4 resulting in the release of phosphatidylglycerol (PG). PG reacts with a CDP-DG through a cardiolipin synthase resulting in the release of CL and cytidine monophosphate. Cardiolipin remodelling begins with the removal of an acyl chain to form 1-monolysocardiolipin (1-MLCL) via the lipase Cld1p. This is followed by the enzyme Taz1p transferring an acyl chain from a phospholipid (e.g. phosphatidylcholine) to reform cardiolipin.

Reactions and transport:
1. Hydrogen Ion + Glycerone phosphate + NADPH => NADP + Glycerol 3-phosphate
2. (2E)-Hexadecenoyl-CoA + Glycerol 3-phosphate => Coenzyme A + 1-palmitoylglycerol 3-phosphate; catalysed by Glycerol-3-phosphate O-acyltransferase (GPT2, SCT1)
3. Palmityl-CoA + 1-palmitoylglycerol 3-phosphate => Coenzyme A + PA(14:0/16:1(11Z)); catalysed by oleoyl-CoA: lysophosphatidate acyltransferase (LOA1, ALE1, TGL4, SLC1, TGL5)
4. Transport: PA(14:0/16:1(11Z)) [Mitochondrial Outer Membrane] => PA(14:0/16:1(11Z)) [Inner Membrane]; transporter: Ups1/Mdm35p heterodimer (UPS1, MDM35)
5. Transport: PA(14:0/16:1(11Z)) [Endoplasmic Reticulum] => PA(14:0/16:1(11Z)) [Mitochondrial Outer Membrane]; transporter: ERMES COMPLEX (MMM1, MDM12, MDM10, MDM34)
6. PA(14:0/16:1(11Z)) + Cytidine triphosphate + Hydrogen Ion => CDP-DG(14:0/16:1(11Z)) + Pyrophosphate; catalysed by Phosphatidate cytidylyltransferase (CDS1, TAM41); EC 2.7.7.41
7. CDP-DG(14:0/16:1(11Z)) + Glycerol 3-phosphate => Cytidine monophosphate + Hydrogen Ion + PGP(14:0/16:1(11Z)); catalysed by CDP-diacylglycerol--glycerol-3-phosphate 3-phosphatidyltransferase (PGS1); EC 2.7.8.5
8. Water + PGP(14:0/16:1(11Z)) => PG(14:0/16:1(11Z)) + Phosphate; catalysed by Phosphatidylglycerophosphatase GEP4, mitochondrial (GEP4); EC 3.1.3.27
9. PG(14:0/16:1(11Z)) + CDP-DG(16:1(11Z)/24:1(9Z)) => Cytidine monophosphate + CL(14:0/16:1(11Z)/16:1(11Z)/24:1(9Z)) + Hydrogen Ion; catalysed by Cardiolipin synthase (CMP-forming) (CRD1); EC 2.7.8.41
10. CL(14:0/16:1(11Z)/16:1(11Z)/24:1(9Z)) => CL(14:0/16:1(11Z)/16:1(11Z)/24:1(9Z)) (the change is not specified)
11. CL(14:0/16:1(11Z)/16:1(11Z)/24:1(9Z)) => 1-MLCL(0:0/16:0/16:0/16:0); catalysed by lipase Cldp1 (CENPK1137D_3078)
12. 1-MLCL(0:0/16:0/16:0/16:0) => 2-MLCL(16:0/16:0/16:0/0:0)
13. 2-MLCL(16:0/16:0/16:0/0:0) => 2-MLCL(16:0/16:0/16:0/0:0) (the change is not specified)
14. 2-MLCL(16:0/16:0/16:0/0:0) => CL(14:0/16:1(11Z)/16:1(11Z)/24:1(9Z)); catalysed by transacylase Taz1p (CENPK1137D_1833)

Proteins:
Glycerol-3-phosphate O-acyltransferase 2 (GPT2, P36148); Glycerol-3-phosphate O-acyltransferase 1 (SCT1, P32784); acyl-CoA:lyso-phospholipid acyltransferase (ALE1, Q08548); Probable 1-acyl-sn-glycerol-3-phosphate acyltransferase (SLC1, P33333); Lipase 4 (TGL4, P36165); Lysophosphatidic acid:oleoyl-CoA acyltransferase 1 (LOA1, Q06508); Lipase 5 (TGL5, Q12043); CDP-diacylglycerol--glycerol-3-phosphate 3-phosphatidyltransferase (PGS1, P25578); Phosphatidate cytidylyltransferase, mitochondrial (TAM41, P53230); Phosphatidylglycerophosphatase GEP4, mitochondrial (GEP4, P38812); Protein UPS1, mitochondrial (UPS1, Q05776); Mitochondrial distribution and morphology protein 34 (MDM34, P53083); Phosphatidate cytidylyltransferase (CDS1, P38221); Mitochondrial distribution and morphology protein 35 (MDM35, O60200); Maintenance of mitochondrial morphology protein 1 (MMM1, P41800); Mitochondrial distribution and morphology protein 10 (MDM10, P18409); Mitochondrial distribution and morphology protein 12 (MDM12, Q92328); Cardiolipin synthase (CMP-forming) (CRD1, Q07560); lipase Cldp1 (CENPK1137D_3078, N1P9W4); transacylase Taz1p (CENPK1137D_1833, N1NWI7)

Metabolites:
(2E)-Hexadecenoyl-CoA; 1-MLCL(0:0/16:0/16:0/16:0); 1-palmitoylglycerol 3-phosphate; 2-MLCL(16:0/16:0/16:0/0:0); CDP-DG(14:0/16:1(11Z)); CDP-DG(16:1(11Z)/24:1(9Z)); CL(14:0/16:1(11Z)/16:1(11Z)/24:1(9Z)); Coenzyme A; Cytidine monophosphate; Cytidine triphosphate; Glycerol 3-phosphate; Glycerone phosphate; Hydrogen Ion; NADP; NADPH; PA(14:0/16:1(11Z)); PG(14:0/16:1(11Z)); PGP(14:0/16:1(11Z)); Palmityl-CoA; Phosphate; Pyrophosphate; Water

References:
PMID 8196651, PMID 7961476, PMID 15210723, PMID 7476212, PMID 8789261, PMID 9169874, PMID 11544256, PMID 8196765, PMID 24374639, PMID 7608137, PMID 1332308, PMID 8972579, PMID 8203164

Pathway: Cardiolipin Biosynthesis CL(14:0/16:1(11Z)/16:1(11Z)/24:1(9Z)) (SMP0008215, PW009073)